One subsystem of 1262993.0 (lanl/friendlyNets), a genome-scale metabolic model of Firmicutes bacterium CAG:791: 6 reactions and 7 genes.
The model file names no subsystems; reactions are grouped by the subsystem or pathway that their identifiers have in BiGG, VMH, KEGG or MetaCyc, so a group may be only a fragment of its pathway.

reaction | equation | compartment | EC | gene rule | PMID
dTTP:alpha-D-glucose-1-phosphate thymidylyltransferase | Glucose-1-phosphate + TTP → PPi + dTDPglucose | cytosol | 2.7.7.24 | CCX65708.1 | -
dTDPglucose 4,6-hydro-lyase | dTDPglucose → H2O + dTDP-4-oxo-6-deoxy-D-glucose | cytosol | 4.2.1.46 | CCX65709.1 or CCX64522.1 | -
dTDP-4-dehydro-6-deoxy-D-glucose 3,5-epimerase | dTDP-4-oxo-6-deoxy-D-glucose ⇌ dTDP-4-oxo-L-rhamnose | cytosol | 5.1.3.13 | CCX65707.1 | -
dTDP-6-deoxy-L-mannose:NADP+ 4-oxidoreductase | dTDP-rhamnose + NADP ⇌ NADPH + H+ + dTDP-4-oxo-L-rhamnose | cytosol | 1.1.1.133 | CCX64484.1 | -
1D-myo-Inositol 3-phosphate phosphohydrolase | Inositol 3-phosphate + H2O → Phosphate + L-Inositol | cytosol | 3.1.3.25 | CCX66109.1 | -
ATP:D-glucose 6-phosphotransferase | ATP + D-Glucose → ADP + H+ + D-glucose-6-phosphate | cytosol | 2.7.1.1, 2.7.1.2 | CCX64583.1 | -

Subsystem: Streptomycin biosynthesis